Benzoate degradation in Pelobacter propionicus (strain DSM 2379)
Subsystem of Path2Models BMID000000140880, a genome-scale metabolic model of Pelobacter propionicus (strain DSM 2379). It holds 3 reactions and 7 genes.
The model assigns no subsystems; reactions are grouped by the KEGG pathway of their KEGG reaction, so a group may be only a fragment of its pathway. Arrows are two-way because the pipeline did not curate directions.

1. acetaldehyde:NAD+ oxidoreductase (CoA-acetylating), EC 1.2.1.10
   H(+) + NADH(2-) + acetyl-CoA(4-) <=> CoA + acetaldehyde + NAD(+)  (intracellular)
   Genes: MetaCyc_GHL0_1958_MONOMER or MetaCyc_GHL0_2178_MONOMER or MetaCyc_GHL0_2390_MONOMER or MetaCyc_GHL0_766_MONOMER

2. (S)-3-Hydroxybutanoyl-CoA hydro-lyase, EC 4.2.1.-, 4.2.1.116, 4.2.1.17, 4.2.1.55
   H2O + crotonoyl-CoA(4-) <=> (S)-3-hydroxybutanoyl-CoA(4-)  (intracellular)
   Genes: MetaCyc_GHL0_94_MONOMER

3. benzoate:CoA ligase (AMP-forming), EC 6.2.1.25
   diphosphate(3-) + AMP + benzoyl-CoA <=> CoA + benzoate + ATP  (intracellular)
   Genes: MetaCyc_GHL0_1550_MONOMER or MetaCyc_GHL0_3418_MONOMER